One subsystem of Ec_iJR904 (JFYamagishi/yamagishi-hatakeyama-2023), a genome-scale metabolic model of Escherichia coli str. K-12 substr. MG1655: 164 reactions and 179 genes.

reaction | equation | compartment | EC | gene rule | PMID
S Propane 1 2 diol facilitated transport | S Propane 1 2 diol [extra_organism] ⇌ S Propane 1 2 diol [cytosol] | several | - | - | -
4 aminobutyrate transport in via proton symport | 4 Aminobutanoate [extra_organism] + H [extra_organism] → 4 Aminobutanoate [cytosol] + H [cytosol] | several | - | gabP | -
acetaldehyde reversible transport | Acetaldehyde [extra_organism] ⇌ Acetaldehyde [cytosol] | several | - | - | -
N Acetyl D glucosamine transport via PEPPyr PTS | Phosphoenolpyruvate [cytosol] + N Acetyl D glucosamine [extra_organism] → N Acetyl D glucosamine 6 phosphate [cytosol] + Pyruvate [cytosol] | several | - | (nagE and ptsH and ptsI) or (crr and ptsG and ptsH and ptsI) | -
pyruvate reversible transport via proton symport | H [extra_organism] + Pyruvate [extra_organism] ⇌ H [cytosol] + Pyruvate [cytosol] | several | - | - | -
N acetyl D mannosamine transport via PTS | Phosphoenolpyruvate [cytosol] + N Acetyl D mannosamine [extra_organism] → N Acetyl D mannosamine 6 phosphate [cytosol] + Pyruvate [cytosol] | several | - | manX and manY and manZ and ptsH and ptsI | -
N acetylneuraminate proton symport | N Acetylneuraminate [extra_organism] + H [extra_organism] → N Acetylneuraminate [cytosol] + H [cytosol] | several | - | nanT | -
acetate reversible transport via proton symport | Acetate [extra_organism] + H [extra_organism] ⇌ Acetate [cytosol] + H [cytosol] | several | - | - | -
adenine transport via proton symport reversible | Adenine [extra_organism] + H [extra_organism] ⇌ Adenine [cytosol] + H [cytosol] | several | - | xanP | -
adenosine transport in via proton symport | Adenosine [extra_organism] + H [extra_organism] → Adenosine [cytosol] + H [cytosol] | several | - | nupG or nupC | -
adenosine transport in via proton symport reversible | Adenosine [extra_organism] + H [extra_organism] ⇌ Adenosine [cytosol] + H [cytosol] | several | - | xapB | -
2 oxoglutarate reversible transport via symport | 2 Oxoglutarate [extra_organism] + H [extra_organism] ⇌ 2 Oxoglutarate [cytosol] + H [cytosol] | several | - | kgtP | -
L alanine transport via ABC system | ATP [cytosol] + H2O [cytosol] + L Alanine [extra_organism] → ADP [cytosol] + L Alanine [cytosol] + H [cytosol] + Phosphate [cytosol] | several | - | livF and livG and livH and livJ and livM | -
L arabinose transport via ABC system | ATP [cytosol] + H2O [cytosol] + L Arabinose [extra_organism] → ADP [cytosol] + L Arabinose [cytosol] + H [cytosol] + Phosphate [cytosol] | several | 3.6.3.17 | araF and araG and (araH and araH) | -
L arabinose transport via proton symport | L Arabinose [extra_organism] + H [extra_organism] ⇌ L Arabinose [cytosol] + H [cytosol] | several | - | araE | -
L arginine transport via ABC system | ATP [cytosol] + H2O [cytosol] + L Arginine [extra_organism] → ADP [cytosol] + L Arginine [cytosol] + H [cytosol] + Phosphate [cytosol] | several | 3.6.3.21 | (argT and hisM and hisP and hisQ) or (artJ and artM and artP and artQ) | -
L asparagine transport via ABC system | ATP [cytosol] + H2O [cytosol] + L Asparagine [extra_organism] → ADP [cytosol] + L Asparagine [cytosol] + H [cytosol] + Phosphate [cytosol] | several | - | - | -
L asparagine reversible transport via proton symport | L Asparagine [extra_organism] + H [extra_organism] ⇌ L Asparagine [cytosol] + H [cytosol] | several | - | - | -
L aspartate transport via ABC system | ATP [cytosol] + H2O [cytosol] + L Aspartate [extra_organism] → ADP [cytosol] + L Aspartate [cytosol] + H [cytosol] + Phosphate [cytosol] | several | 3.6.3.21 | gltI and gltJ and gltK and gltL | -
L aspartate transport in via proton symport | L Aspartate [extra_organism] + H [extra_organism] → L Aspartate [cytosol] + H [cytosol] | several | - | gltP | -
Aspartate transport via proton symport 2 H | L Aspartate [extra_organism] + 2 H [extra_organism] → L Aspartate [cytosol] + 2 H [cytosol] | several | - | dctA | -
L asparate transport via proton symport 3 H | L Aspartate [extra_organism] + 3 H [extra_organism] → L Aspartate [cytosol] + 3 H [cytosol] | several | - | dcuA or dcuB | -
LysineCadaverine antiporter | 1 5 Diaminopentane [cytosol] + H [extra_organism] + L Lysine [extra_organism] → H [cytosol] + L Lysine [cytosol] + 1 5 Diaminopentane [extra_organism] | several | - | cadB | -
L lysine reversible transport via proton symport | H [extra_organism] + L Lysine [extra_organism] ⇌ H [cytosol] + L Lysine [cytosol] | several | - | lysP | -
Cob 1 alamin transport via ABC system | ATP [cytosol] + H2O [cytosol] + Cob I alamin [extra_organism] → ADP [cytosol] + Cob I alamin [cytosol] + H [cytosol] + Phosphate [cytosol] | several | 3.6.3.33 | btuB and btuC and btuD and btuF | -
choline transport via proton symport reversible | Choline [extra_organism] + H [extra_organism] ⇌ Choline [cytosol] + H [cytosol] | several | - | betT or yeaV | -
CO2 transporter via diffusion | CO2 [extra_organism] ⇌ CO2 [cytosol] | several | - | - | -
Carnitinebutyrobetaine antiporter | gamma butyrobetaine [cytosol] + L Carnitine [extra_organism] → L Carnitine [cytosol] + gamma butyrobetaine [extra_organism] | several | - | caiT | -
cytosine transport in via proton symport | Cytosine [extra_organism] + H [extra_organism] → Cytosine [cytosol] + H [cytosol] | several | - | codB | -
L cysteine transport via ABC system | ATP [cytosol] + H2O [cytosol] + L Cysteine [extra_organism] → ADP [cytosol] + L Cysteine [cytosol] + H [cytosol] + Phosphate [cytosol] | several | 3.6.3.21 | - | -
cytidine transport in via proton symport | Cytidine [extra_organism] + H [extra_organism] → Cytidine [cytosol] + H [cytosol] | several | - | nupG or nupC | -
cytidine transport in via proton symport reversible | Cytidine [extra_organism] + H [extra_organism] ⇌ Cytidine [cytosol] + H [cytosol] | several | - | xapB | -
deoxyadenosine transport in via proton symport | Deoxyadenosine [extra_organism] + H [extra_organism] → Deoxyadenosine [cytosol] + H [cytosol] | several | - | nupG or nupC | -
D alanine transport via proton symport | D Alanine [extra_organism] + H [extra_organism] ⇌ D Alanine [cytosol] + H [cytosol] | several | - | cycA | -
M diaminopimelic acid ABC transport | ATP [cytosol] + H2O [cytosol] + meso 2 6 Diaminoheptanedioate [extra_organism] → meso 2 6 Diaminoheptanedioate [cytosol] + ADP [cytosol] + H [cytosol] + Phosphate [cytosol] | several | - | - | -
deoxycytidine transport in via proton symport | Deoxycytidine [extra_organism] + H [extra_organism] → Deoxycytidine [cytosol] + H [cytosol] | several | - | nupG or nupC | -
2 dehydro 3 deoxy D gluconate transport via proton symport reversible | 2 Dehydro 3 deoxy D gluconate [extra_organism] + H [extra_organism] ⇌ 2 Dehydro 3 deoxy D gluconate [cytosol] + H [cytosol] | several | - | kdgT | -
deoxyguanosine transport in via proton symport | Deoxyguanosine [extra_organism] + H [extra_organism] → Deoxyguanosine [cytosol] + H [cytosol] | several | - | nupG | -
Dihydroxyacetone transport via facilitated diffusion | Dihydroxyacetone [extra_organism] ⇌ Dihydroxyacetone [cytosol] | several | - | - | -
deoxyinosine transport in via proton symport | Deoxyinosine [extra_organism] + H [extra_organism] → Deoxyinosine [cytosol] + H [cytosol] | several | - | nupG | -
D serine transport via proton symport | H [extra_organism] + D Serine [extra_organism] ⇌ H [cytosol] + D Serine [cytosol] | several | - | cycA | -
deoxyuridine transport in via proton symport | Deoxyuridine [extra_organism] + H [extra_organism] → Deoxyuridine [cytosol] + H [cytosol] | several | - | nupG or nupC | -
D lactate transport via proton symport | H [extra_organism] + D Lactate [extra_organism] ⇌ H [cytosol] + D Lactate [cytosol] | several | - | lldP or glcA | -
ethanol reversible transport via proton symport | Ethanol [extra_organism] + H [extra_organism] ⇌ Ethanol [cytosol] + H [cytosol] | several | - | - | -
iron II transport via ABC system | ATP [cytosol] + H2O [cytosol] + Fe2 [extra_organism] → ADP [cytosol] + Fe2 [cytosol] + H [cytosol] + Phosphate [cytosol] | several | - | feoB | -
formate transport via diffusion | Formate [extra_organism] ⇌ Formate [cytosol] | several | - | focA or focB | -
D fructose transport via PEPPyr PTS | Phosphoenolpyruvate [cytosol] + D Fructose [extra_organism] → D Fructose 1 phosphate [cytosol] + Pyruvate [cytosol] | several | - | fruA and fruB and ptsH and ptsI | -
Fructose transport via PEPPyr PTS f6p generating | Phosphoenolpyruvate [cytosol] + D Fructose [extra_organism] → D Fructose 6 phosphate [cytosol] + Pyruvate [cytosol] | several | - | manX and manY and manZ and ptsH and ptsI | -
Fucose 1 phosphate transport via phosphate antiport | 2 Phosphate [cytosol] + L Fucose 1 phosphate [extra_organism] → L Fucose 1 phosphate [cytosol] + 2 Phosphate [extra_organism] | several | - | uhpT | -
L fucose transport via proton symport | L Fucose [extra_organism] + H [extra_organism] ⇌ L Fucose [cytosol] + H [cytosol] | several | - | fucP | -
Fumarate transport via proton symport 2 H | Fumarate [extra_organism] + 2 H [extra_organism] → Fumarate [cytosol] + 2 H [cytosol] | several | - | dctA | -
succinatefumarate antiporter | Succinate [cytosol] + Fumarate [extra_organism] ⇌ Fumarate [cytosol] + Succinate [extra_organism] | several | - | dcuA or dcuB or dcuC | -
succinate transport via proton symport 2 H | 2 H [extra_organism] + Succinate [extra_organism] → 2 H [cytosol] + Succinate [cytosol] | several | - | dctA | -
Citrate transport via succinate antiport | Succinate [cytosol] + Citrate [extra_organism] → Citrate [cytosol] + Succinate [extra_organism] | several | - | citT | -
Succintate transport via proton symport 3 H | 3 H [extra_organism] + Succinate [extra_organism] → 3 H [cytosol] + Succinate [cytosol] | several | - | dcuA or dcuB | -
Succinate efflux via proton symport | H [cytosol] + Succinate [cytosol] → H [extra_organism] + Succinate [extra_organism] | several | - | dcuC | -
Fumarate transport via proton symport 3 H | Fumarate [extra_organism] + 3 H [extra_organism] → Fumarate [cytosol] + 3 H [cytosol] | several | - | dcuA or dcuB or dcuC | -
Glucose 6 phosphate transport via phosphate antiport | 2 Phosphate [cytosol] + D Glucose 6 phosphate [extra_organism] → D Glucose 6 phosphate [cytosol] + 2 Phosphate [extra_organism] | several | - | uhpT | -
D galactonate transport via proton symport reversible | D Galactonate [extra_organism] + H [extra_organism] ⇌ D Galactonate [cytosol] + H [cytosol] | several | - | dgoT | -
Galactitol transport via PEPPyr PTS | Phosphoenolpyruvate [cytosol] + Galactitol [extra_organism] → Galactitol 1 phosphate [cytosol] + Pyruvate [cytosol] | several | - | gatA and gatB and gatC and ptsH and ptsI | -
D galacturonate transport via proton symport reversible | D Galacturonate [extra_organism] + H [extra_organism] ⇌ D Galacturonate [cytosol] + H [cytosol] | several | - | exuT | -
D galactose transport via ABC system | ATP [cytosol] + H2O [cytosol] + D Galactose [extra_organism] → ADP [cytosol] + D Galactose [cytosol] + H [cytosol] + Phosphate [cytosol] | several | 3.6.3.17 | mglA and mglB and mglC | -
D galactose transport in via proton symport | D Galactose [extra_organism] + H [extra_organism] → D Galactose [cytosol] + H [cytosol] | several | - | galP | -
D glucosamine transport via PEPPyr PTS | Phosphoenolpyruvate [cytosol] + D Glucosamine [extra_organism] → D Glucosamine 6 phosphate [cytosol] + Pyruvate [cytosol] | several | - | manX and manY and manZ and ptsH and ptsI | -
D gluconate transport via proton symport reversible | D Gluconate [extra_organism] + H [extra_organism] ⇌ D Gluconate [cytosol] + H [cytosol] | several | - | idnT or gntP or gntT | -
D glucuronate transport via proton symport reversible | D Glucuronate [extra_organism] + H [extra_organism] ⇌ D Glucuronate [cytosol] + H [cytosol] | several | - | exuT or kdgT | -
D glucose transport via PEPPyr PTS | Phosphoenolpyruvate [cytosol] + D Glucose [extra_organism] → D Glucose 6 phosphate [cytosol] + Pyruvate [cytosol] | several | - | (crr and ptsG and ptsH and ptsI) or (crr and malX and ptsH and ptsI) or (manX and manY and manZ and ptsH and ptsI) | -
D glucose transport in via proton symport | D Glucose [extra_organism] + H [extra_organism] → D Glucose [cytosol] + H [cytosol] | several | - | galP | -
L glutamine transport via ABC system | ATP [cytosol] + H2O [cytosol] + L Glutamine [extra_organism] → ADP [cytosol] + L Glutamine [cytosol] + H [cytosol] + Phosphate [cytosol] | several | 3.6.3.21 | glnH and glnP and glnQ | -
L glutamate transport via ABC system | ATP [cytosol] + H2O [cytosol] + L Glutamate [extra_organism] → ADP [cytosol] + L Glutamate [cytosol] + H [cytosol] + Phosphate [cytosol] | several | 3.6.3.21 | gltI and gltJ and gltK and gltL | -
L glutamate transport via proton symport reversible | L Glutamate [extra_organism] + H [extra_organism] ⇌ L Glutamate [cytosol] + H [cytosol] | several | - | gltP | -
Naglutamate symport | L Glutamate [extra_organism] + Sodium [extra_organism] → L Glutamate [cytosol] + Sodium [cytosol] | several | - | gltS | -
Glyceraldehyde facilitated diffusion | D Glyceraldehyde [extra_organism] ⇌ D Glyceraldehyde [cytosol] | several | - | glpF | -
sn Glycerol 3 phosphate transport via ABC system | ATP [cytosol] + H2O [cytosol] + Glycerol 3 phosphate [extra_organism] → ADP [cytosol] + Glycerol 3 phosphate [cytosol] + H [cytosol] + Phosphate [cytosol] | several | 3.6.3.20 | ugpA and ugpB and ugpC and ugpE | -
Glycerol 3 phosphate phosphate antiporter | Phosphate [cytosol] + Glycerol 3 phosphate [extra_organism] → Glycerol 3 phosphate [cytosol] + Phosphate [extra_organism] | several | - | glpT | -
glycolate transport via proton symport reversible | Glycolate [extra_organism] + H [extra_organism] ⇌ Glycolate [cytosol] + H [cytosol] | several | - | lldP or glcA | -
glycerol transport via channel | Glycerol [cytosol] ⇌ Glycerol [extra_organism] | several | - | glpF | -
glycine reversible transport via proton symport | Glycine [extra_organism] + H [extra_organism] ⇌ Glycine [cytosol] + H [cytosol] | several | - | cycA or yeaV or yaaJ | -
guanosine transport in via proton symport | Guanosine [extra_organism] + H [extra_organism] → Guanosine [cytosol] + H [cytosol] | several | - | nupG | -
Guanine transport | Guanine [extra_organism] ⇌ Guanine [cytosol] | several | - | - | -
H2O transport via diffusion | H2O [extra_organism] ⇌ H2O [cytosol] | several | - | - | -
Hexadecanoate transport via proton symport | H [extra_organism] + Hexadecanoate n C160 [extra_organism] → H [cytosol] + Hexadecanoate n C160 [cytosol] | several | - | fadL | -
L histidine transport via ABC system | ATP [cytosol] + H2O [cytosol] + L Histidine [extra_organism] → ADP [cytosol] + H [cytosol] + L Histidine [cytosol] + Phosphate [cytosol] | several | 3.6.3.21 | hisJ and hisM and hisP and hisQ | -
L histidine reversible transport via proton symport | H [extra_organism] + L Histidine [extra_organism] ⇌ H [cytosol] + L Histidine [cytosol] | several | - | aroP | -
Hypoxanthine transport | Hypoxanthine [extra_organism] ⇌ Hypoxanthine [cytosol] | several | - | - | -
L idonate transport via proton symport reversible | H [extra_organism] + L Idonate [extra_organism] ⇌ H [cytosol] + L Idonate [cytosol] | several | 3.6.3 | idnT | -
L isoleucine transport via ABC system | ATP [cytosol] + H2O [cytosol] + L Isoleucine [extra_organism] → ADP [cytosol] + H [cytosol] + L Isoleucine [cytosol] + Phosphate [cytosol] | several | - | livF and livG and livH and livJ and livM | -
L isoleucine reversible transport via proton symport | H [extra_organism] + L Isoleucine [extra_organism] ⇌ H [cytosol] + L Isoleucine [cytosol] | several | - | brnQ | -
Indole transport via proton symport reversible | H [extra_organism] + Indole [extra_organism] ⇌ H [cytosol] + Indole [cytosol] | several | - | mtr | -
inosine transport in via proton symport | H [extra_organism] + Inosine [extra_organism] → H [cytosol] + Inosine [cytosol] | several | - | nupG | -
inosine transport in via proton symport reversible | H [extra_organism] + Inosine [extra_organism] ⇌ H [cytosol] + Inosine [cytosol] | several | - | xapB | -
Potassium ABC transporter | ATP [cytosol] + H2O [cytosol] + potassium [extra_organism] → ADP [cytosol] + H [cytosol] + potassium [cytosol] + Phosphate [cytosol] | several | 3.6.3.10, 3.6.3.12 | kdpC and kdpB and kdpA | -
potassium reversible transport via proton symport | H [extra_organism] + potassium [extra_organism] ⇌ H [cytosol] + potassium [cytosol] | several | - | trkG or trkH | -
Lactose transport via proton symport | H [extra_organism] + Lactose [extra_organism] ⇌ H [cytosol] + Lactose [cytosol] | several | - | lacY | -
L leucine transport via ABC system | ATP [cytosol] + H2O [cytosol] + L Leucine [extra_organism] → ADP [cytosol] + H [cytosol] + L Leucine [cytosol] + Phosphate [cytosol] | several | - | (livF and livG and livH and livJ and livM) or (livF and livG and livH and livK and livM) | -
L leucine reversible transport via proton symport | H [extra_organism] + L Leucine [extra_organism] ⇌ H [cytosol] + L Leucine [cytosol] | several | - | brnQ | -
L lysine transport via ABC system | ATP [cytosol] + H2O [cytosol] + L Lysine [extra_organism] → ADP [cytosol] + H [cytosol] + L Lysine [cytosol] + Phosphate [cytosol] | several | 3.6.3.21 | argT and hisM and hisP and hisQ | -
L lactate reversible transport via proton symport | H [extra_organism] + L Lactate [extra_organism] ⇌ H [cytosol] + L Lactate [cytosol] | several | - | lldP or glcA | -
maltohexaose transport via ABC system | ATP [cytosol] + H2O [cytosol] + Maltohexaose [extra_organism] → ADP [cytosol] + H [cytosol] + Maltohexaose [cytosol] + Phosphate [cytosol] | several | - | lamB and malE and malF and malG and malK | -
maltopentaose transport via ABC system | ATP [cytosol] + H2O [cytosol] + Maltopentaose [extra_organism] → ADP [cytosol] + H [cytosol] + Maltopentaose [cytosol] + Phosphate [cytosol] | several | - | lamB and malE and malF and malG and malK | -
Maltotriose transport via ABC system | ATP [cytosol] + H2O [cytosol] + Maltotriose [extra_organism] → ADP [cytosol] + H [cytosol] + Maltotriose [cytosol] + Phosphate [cytosol] | several | 3.6.3 | lamB and malE and malF and malG and malK | -
maltotetraose transport via ABC system | ATP [cytosol] + H2O [cytosol] + Maltotetraose [extra_organism] → ADP [cytosol] + H [cytosol] + Maltotetraose [cytosol] + Phosphate [cytosol] | several | 3.6.3 | lamB and malE and malF and malG and malK | -
maltose transport via ABC system | ATP [cytosol] + H2O [cytosol] + Maltose [extra_organism] → ADP [cytosol] + H [cytosol] + Maltose [cytosol] + Phosphate [cytosol] | several | 3.6.3.19 | lamB and malE and malF and malG and malK | -
maltose transport via PEPPyr PTS | Phosphoenolpyruvate [cytosol] + Maltose [extra_organism] → Maltose 6 phosphate [cytosol] + Pyruvate [cytosol] | several | - | crr and lamB and malX and ptsH and ptsI | -
Malate transport via proton symport 2 H | 2 H [extra_organism] + L Malate [extra_organism] → 2 H [cytosol] + L Malate [cytosol] | several | - | dctA | -
Malate transport via proton symport 3 H | 3 H [extra_organism] + L Malate [extra_organism] → 3 H [cytosol] + L Malate [cytosol] | several | - | dcuA or dcuB | -
Mannose 6 phosphate transport via phosphate antiport | 2 Phosphate [cytosol] + D Mannose 6 phosphate [extra_organism] → D Mannose 6 phosphate [cytosol] + 2 Phosphate [extra_organism] | several | - | uhpT | -
D mannose transport via PEPPyr PTS | Phosphoenolpyruvate [cytosol] + D Mannose [extra_organism] → D Mannose 6 phosphate [cytosol] + Pyruvate [cytosol] | several | - | manX and manY and manZ and ptsH and ptsI | -
melibiose transport in via symport | H [extra_organism] + Melibiose [extra_organism] → H [cytosol] + Melibiose [cytosol] | several | - | melB | -
D methionine transport via ABC system | ATP [cytosol] + H2O [cytosol] + D Methionine [extra_organism] → ADP [cytosol] + H [cytosol] + D Methionine [cytosol] + Phosphate [cytosol] | several | - | metI and metN and metQ | -
L methionine transport via ABC system | ATP [cytosol] + H2O [cytosol] + L Methionine [extra_organism] → ADP [cytosol] + H [cytosol] + L Methionine [cytosol] + Phosphate [cytosol] | several | - | metI and metN and metQ | -
mannitol transport via PEPPyr PTS | Phosphoenolpyruvate [cytosol] + D Mannitol [extra_organism] → D Mannitol 1 phosphate [cytosol] + Pyruvate [cytosol] | several | - | mtlA and ptsH and ptsI | -
Nicotinic acid uptake | Nicotinate [extra_organism] → Nicotinate [cytosol] | several | - | - | -
sodium proton antiporter HNA is 11 | Sodium [cytosol] + H [extra_organism] ⇌ H [cytosol] + Sodium [extra_organism] | several | - | chaA | -
sodium proton antiporter HNA is 15 | 2 Sodium [cytosol] + 3 H [extra_organism] → 3 H [cytosol] + 2 Sodium [extra_organism] | several | - | nhaB | -
sodium proton antiporter HNA is 2 | Sodium [cytosol] + 2 H [extra_organism] → 2 H [cytosol] + Sodium [extra_organism] | several | - | nhaA | -
ammonia reversible transport | Ammonium [extra_organism] ⇌ Ammonium [cytosol] | several | - | amtB | -
NMN permease | NMN [extra_organism] → NMN [cytosol] | several | - | pnuC | -
NMN transport via NMN glycohydrolase | H2O [cytosol] + NMN [extra_organism] → H [cytosol] + Nicotinamide [cytosol] + alpha D Ribose 5 phosphate [cytosol] | several | 3.2.2.14 | - | -
o2 transport diffusion | O2 [extra_organism] ⇌ O2 [cytosol] | several | - | - | -
Octadecanoate transport via proton symport | H [extra_organism] + octadecanoate n C180 [extra_organism] → H [cytosol] + octadecanoate n C180 [cytosol] | several | - | fadL | -
L phenylalanine reversible transport via proton symport | H [extra_organism] + L Phenylalanine [extra_organism] ⇌ H [cytosol] + L Phenylalanine [cytosol] | several | - | aroP or pheP | -
phosphate transport via ABC system | ATP [cytosol] + H2O [cytosol] + Phosphate [extra_organism] → ADP [cytosol] + H [cytosol] + 2 Phosphate [cytosol] | several | 3.6.3.27 | pstA and pstB and pstC and pstS | -
phosphate reversible transport via symport | H [extra_organism] + Phosphate [extra_organism] ⇌ H [cytosol] + Phosphate [cytosol] | several | - | pitA or pitB | -
Pantothenate sodium symporter | Sodium [extra_organism] + R Pantothenate [extra_organism] → Sodium [cytosol] + R Pantothenate [cytosol] | several | - | panF | -
L proline transport via ABC system | ATP [cytosol] + H2O [cytosol] + L Proline [extra_organism] → ADP [cytosol] + H [cytosol] + Phosphate [cytosol] + L Proline [cytosol] | several | - | proV and proW and proX | -
L proline reversible transport via proton symport | H [extra_organism] + L Proline [extra_organism] ⇌ H [cytosol] + L Proline [cytosol] | several | - | proP | -
NaProline L symporter | Sodium [extra_organism] + L Proline [extra_organism] → Sodium [cytosol] + L Proline [cytosol] | several | - | putP | -
putrescine transport via ABC system | ATP [cytosol] + H2O [cytosol] + Putrescine [extra_organism] → ADP [cytosol] + H [cytosol] + Phosphate [cytosol] + Putrescine [cytosol] | several | 3.6.3.31 | (potA and potB and potC and potD) or (potF and potG and potH and potI) or (ydcS and ydcT and ydcU and ydcV) | -
putrescineornithine antiporter | Ornithine [cytosol] + Putrescine [extra_organism] ⇌ Putrescine [cytosol] + Ornithine [extra_organism] | several | - | potE | -
ornithine transport via ABC system | ATP [cytosol] + H2O [cytosol] + Ornithine [extra_organism] → ADP [cytosol] + H [cytosol] + Ornithine [cytosol] + Phosphate [cytosol] | several | 3.6.3.21 | argT and hisM and hisP and hisQ | -
putrescine transport in via proton symport reversible | H [extra_organism] + Putrescine [extra_organism] ⇌ H [cytosol] + Putrescine [cytosol] | several | - | potE | -
D ribose transport via ABC system | ATP [cytosol] + H2O [cytosol] + D Ribose [extra_organism] → ADP [cytosol] + H [cytosol] + Phosphate [cytosol] + D Ribose [cytosol] | several | 3.6.3.17 | (yjfF and ytfQ and ytfR and ytfR and ytfT) or (rbsA and rbsB and rbsC and rbsD) | -
L rhamnose transport via proton symport | H [extra_organism] + L Rhamnose [extra_organism] → H [cytosol] + L Rhamnose [cytosol] | several | - | rhaT | -
D sorbitol transport via PEPPyr PTS | Phosphoenolpyruvate [cytosol] + D Sorbitol [extra_organism] → Pyruvate [cytosol] + D Sorbitol 6 phosphate [cytosol] | several | - | ptsH and ptsI and srlA and srlB and srlE | -
L serine reversible transport via proton symport | H [extra_organism] + L Serine [extra_organism] ⇌ H [cytosol] + L Serine [cytosol] | several | - | sdaC or tdcC | -
L serine via sodium symport | Sodium [extra_organism] + L Serine [extra_organism] → Sodium [cytosol] + L Serine [cytosol] | several | - | sstT | -
spermidine transport via ABC system | ATP [cytosol] + H2O [cytosol] + Spermidine [extra_organism] → ADP [cytosol] + H [cytosol] + Phosphate [cytosol] + Spermidine [cytosol] | several | 3.6.3.31 | (potA and potB and potC and potD) or (ydcS and ydcT and ydcU and ydcV) | -
sucrose transport via PEPPyr PTS | Phosphoenolpyruvate [cytosol] + Sucrose [extra_organism] → Pyruvate [cytosol] + Sucrose 6 phosphate [cytosol] | several | - | crr and ptsH and ptsI and murP | -
sulfate transport via ABC system | ATP [cytosol] + H2O [cytosol] + Sulfate [extra_organism] → ADP [cytosol] + H [cytosol] + Phosphate [cytosol] + Sulfate [cytosol] | several | 3.6.3.25 | (cysA and cysU and cysW and cysZ and sbp) or (cysA and cysP and cysU and cysW) | -
taurine transport via ABC system | ATP [cytosol] + H2O [cytosol] + Taurine [extra_organism] → ADP [cytosol] + H [cytosol] + Phosphate [cytosol] + Taurine [cytosol] | several | 3.6.3.36 | tauA and tauB and tauC | -
thymidine transport in via proton symport | H [extra_organism] + Thymidine [extra_organism] → H [cytosol] + Thymidine [cytosol] | several | - | nupG or nupC | -
thymidine transport in via proton symport reversible | H [extra_organism] + Thymidine [extra_organism] ⇌ H [cytosol] + Thymidine [cytosol] | several | - | xapB | -
thiamine transport via ABC system | ATP [cytosol] + H2O [cytosol] + Thiamin [extra_organism] → ADP [cytosol] + H [cytosol] + Phosphate [cytosol] + Thiamin [cytosol] | several | - | thiB and thiP and thiQ | -
L threonine transport via ABC system | ATP [cytosol] + H2O [cytosol] + L Threonine [extra_organism] → ADP [cytosol] + H [cytosol] + Phosphate [cytosol] + L Threonine [cytosol] | several | - | livF and livG and livH and livJ and livM | -
L threonine reversible transport via proton symport | H [extra_organism] + L Threonine [extra_organism] ⇌ H [cytosol] + L Threonine [cytosol] | several | - | tdcC | -
L threonine via sodium symport | Sodium [extra_organism] + L Threonine [extra_organism] → Sodium [cytosol] + L Threonine [cytosol] | several | - | sstT | -
trehalose transport via PEPPyr PTS | Phosphoenolpyruvate [cytosol] + Trehalose [extra_organism] → Pyruvate [cytosol] + alpha alpha Trehalose 6 phosphate [cytosol] | several | 2.7.1.69 | crr and ptsH and ptsI and treB | -
L tryptophan reversible transport via proton symport | H [extra_organism] + L Tryptophan [extra_organism] ⇌ H [cytosol] + L Tryptophan [cytosol] | several | - | tnaB or aroP or mtr | -
thiosulfate transport via ABC system | ATP [cytosol] + H2O [cytosol] + Thiosulfate [extra_organism] → ADP [cytosol] + H [cytosol] + Phosphate [cytosol] + Thiosulfate [cytosol] | several | 3.6.3.25 | (cysA and cysU and cysW and sbp) or (cysA and cysP and cysU and cysW) | -
Tetradecanoate transport via proton symport | H [extra_organism] + tetradecanoate n C140 [extra_organism] → H [cytosol] + tetradecanoate n C140 [cytosol] | several | - | fadL | -
L tyrosine reversible transport via proton symport | H [extra_organism] + L Tyrosine [extra_organism] ⇌ H [cytosol] + L Tyrosine [cytosol] | several | - | tyrP or pheP or aroP | -
uracil transport in via proton symport | H [extra_organism] + Uracil [extra_organism] → H [cytosol] + Uracil [cytosol] | several | - | uraA | -
Urea transport via facilitate diffusion | Urea [extra_organism] ⇌ Urea [cytosol] | several | - | glpF | -
uridine transport in via proton symport | H [extra_organism] + Uridine [extra_organism] → H [cytosol] + Uridine [cytosol] | several | - | nupG or nupC | -
uridine transport in via proton symport reversible | H [extra_organism] + Uridine [extra_organism] ⇌ H [cytosol] + Uridine [cytosol] | several | - | xapB | -
L valine transport via ABC system | ATP [cytosol] + H2O [cytosol] + L Valine [extra_organism] → ADP [cytosol] + H [cytosol] + Phosphate [cytosol] + L Valine [cytosol] | several | - | livF and livG and livH and livJ and livM | -
L valine reversible transport via proton symport | H [extra_organism] + L Valine [extra_organism] ⇌ H [cytosol] + L Valine [cytosol] | several | - | brnQ | -
xanthine reversible transport | Xanthine [extra_organism] ⇌ Xanthine [cytosol] | several | - | - | -
Xanthosine transport via proton symport | H [extra_organism] + Xanthosine [extra_organism] ⇌ H [cytosol] + Xanthosine [cytosol] | several | - | xapB | -
D xylose transport via ABC system | ATP [cytosol] + H2O [cytosol] + D Xylose [extra_organism] → ADP [cytosol] + H [cytosol] + Phosphate [cytosol] + D Xylose [cytosol] | several | - | xylF and xylG and xylH | -
D xylose transport in via proton symport | H [extra_organism] + D Xylose [extra_organism] → H [cytosol] + D Xylose [cytosol] | several | - | xylE | -
nitrite transport in via proton symport reversible | H [extra_organism] + Nitrite [extra_organism] ⇌ H [cytosol] + Nitrite [cytosol] | several | - | narK or nirC | -
nitrate transport in via nitrite antiport | Nitrite [cytosol] + Nitrate [extra_organism] → Nitrate [cytosol] + Nitrite [extra_organism] | several | - | narK or narU | -

Genes: gabP, nagE, ptsH, ptsI, crr, ptsG, manX, manY, manZ, nanT, xanP, nupG, nupC, xapB, kgtP, livF, livG, livH, livJ, livM, araF, araG, araH, araE, argT, hisM, hisP, hisQ, artJ, artM, artP, artQ, gltI, gltJ, gltK, gltL, gltP, dctA, dcuA, dcuB, cadB, btuB, btuC, btuD, btuF, betT, yeaV, citT, caiT, codB, cycA, kdgT, lldP, glcA, feoB, focA, focB, fruA, fruB, uhpT, fucP, dcuC, dgoT, gatA, gatB, gatC, exuT, mglA, mglB, mglC, galP, idnT, gntP, gntT, malX, glnH, glnP, glnQ, gltS, glpF, ugpA, ugpB, ugpC, ugpE, glpT, yaaJ, fadL, hisJ, aroP, brnQ, mtr, kdpC, kdpB, kdpA, trkG, trkH, lacY, livK, lysP, lamB, malE, malF, malG, malK, melB, metI, metN, metQ, mtlA, chaA, nhaB, nhaA, amtB, pnuC, narK, nirC, narU, pheP, pstA, pstB, pstC, pstS, pitA, pitB, panF, proV, proW, proX, proP, putP, potE, potA, potB, potC, potD, potF, potG, potH, potI, ydcS, ydcT, ydcU, ydcV, yjfF, ytfQ, ytfR, ytfT, rbsA, rbsB, rbsC, rbsD, rhaT, srlA, srlB, srlE, sdaC, tdcC, sstT, murP, cysA, cysU, cysW, cysZ, sbp, cysP, tauA, tauB, tauC, thiB, thiP, thiQ, treB, tnaB, tyrP, uraA, xylF, xylG, xylH, xylE

Subsystem: Transport  Extracellular